# Metabolic pathways - Phytobacter diazotrophicus (part 4 of 10)
KEGG pathway pdz01100
Organism: Phytobacter diazotrophicus (Prokaryotes > Bacteria > Enterobacteria > Phytobacter)
Genes are placed on KEGG's reference pathway by orthology. The organism may not use every step.

[Tryptophan biosynthesis, chorismate => tryptophan (module M00023, complete in this genome)]
1) Chorismate <=> Anthranilate. Chorismate + Ammonia <=> Anthranilate + Pyruvate + H2O (R00985, EC 4.1.3.27). Catalysed by anthranilate synthase component I: HHA33_14305; anthranilate synthase/phosphoribosyltransferase: trpD (HHA33_14300). Alternatively: Chorismate + L-Glutamine <=> Anthranilate + Pyruvate + L-Glutamate (R00986, EC 4.1.3.27). Catalysed by anthranilate synthase component I: HHA33_14305; anthranilate synthase/phosphoribosyltransferase: trpD.
2) Anthranilate <=> N-(5-Phospho-D-ribosyl)anthranilate. N-(5-Phospho-D-ribosyl)anthranilate + Diphosphate <=> Anthranilate + 5-Phospho-alpha-D-ribose 1-diphosphate (R01073, EC 2.4.2.18). Catalysed by anthranilate synthase/phosphoribosyltransferase: trpD.
3) N-(5-Phospho-D-ribosyl)anthranilate <=> 1-(2-Carboxyphenylamino)-1-deoxy-D-ribulose 5-phosphate (R03509, EC 5.3.1.24). Catalysed by indole-3-glycerol phosphate synthase / phosphoribosylanthranilate isomerase: trpCF (HHA33_14295).
4) 1-(2-Carboxyphenylamino)-1-deoxy-D-ribulose 5-phosphate <=> Indoleglycerol phosphate. 1-(2-Carboxyphenylamino)-1-deoxy-D-ribulose 5-phosphate <=> Indoleglycerol phosphate + CO2 + H2O (R03508, EC 4.1.1.48). Catalysed by indole-3-glycerol phosphate synthase / phosphoribosylanthranilate isomerase: trpCF.
5) Indoleglycerol phosphate <=> L-Tryptophan. L-Serine + Indoleglycerol phosphate <=> L-Tryptophan + D-Glyceraldehyde 3-phosphate + H2O (R02722, EC 4.2.1.20). Catalysed by tryptophan synthase alpha chain: trpA (HHA33_14285); tryptophan synthase beta chain: trpB (HHA33_14290).

[Pyrimidine degradation, uracil => beta-alanine, thymine => 3-aminoisobutanoate (module M00046, complete in this genome)]
1) Uracil <=> 5,6-Dihydrouracil. 5,6-Dihydrouracil + NAD+ <=> Uracil + NADH + H+ (R00977, EC 1.3.1.1). Catalysed by dihydropyrimidine dehydrogenase (NAD+) subunit PreT: HHA33_21075; dihydropyrimidine dehydrogenase (NAD+) subunit PreA: preA (HHA33_21080).
2) 5,6-Dihydrouracil <=> 3-Ureidopropionate. 5,6-Dihydrouracil + H2O <=> 3-Ureidopropionate (R02269, EC 3.5.2.2). Catalysed by dihydropyrimidinase: hydA (HHA33_21085).
3) 3-Ureidopropionate <=> beta-Alanine. 3-Ureidopropionate + H2O <=> beta-Alanine + CO2 + Ammonia (R00905, EC 3.5.1.6). Catalysed by beta-ureidopropionase / N-carbamoyl-L-amino-acid hydrolase: HHA33_15295, HHA33_18965, HHA33_21090.
4) New starting compound: Thymine <=> (R)-5,6-Dihydrothymine. (R)-5,6-Dihydrothymine + NAD+ <=> Thymine + NADH + H+ (R11026, EC 1.3.1.1). Catalysed by dihydropyrimidine dehydrogenase (NAD+) subunit PreT: HHA33_21075; dihydropyrimidine dehydrogenase (NAD+) subunit PreA: preA.
5) (R)-5,6-Dihydrothymine <=> (R)-3-Ureidoisobutyrate. (R)-5,6-Dihydrothymine + H2O <=> (R)-3-Ureidoisobutyrate (R03055, EC 3.5.2.2). Catalysed by dihydropyrimidinase: hydA.
6) (R)-3-Ureidoisobutyrate <=> (R)-3-Amino-2-methylpropanoate. (R)-3-Ureidoisobutyrate + H2O <=> (R)-3-Amino-2-methylpropanoate + CO2 + Ammonia (R04666, EC 3.5.1.6). Catalysed by beta-ureidopropionase / N-carbamoyl-L-amino-acid hydrolase: HHA33_15295, HHA33_18965, HHA33_21090.

[De novo pyrimidine biosynthesis, glutamine (+ PRPP) => UMP (module M00051, complete in this genome)]
1) L-Glutamine <=> Carbamoyl phosphate. 2 ATP + L-Glutamine + HCO3- + H2O <=> 2 ADP + Orthophosphate + L-Glutamate + Carbamoyl phosphate (R00575, EC 6.3.5.5). Catalysed by carbamoyl-phosphate synthase large subunit: carB (HHA33_24130); carbamoyl-phosphate synthase small subunit: carA (HHA33_24135).
2) Carbamoyl phosphate <=> N-Carbamoyl-L-aspartate. Carbamoyl phosphate + L-Aspartate <=> Orthophosphate + N-Carbamoyl-L-aspartate (R01397, EC 2.1.3.2). Catalysed by aspartate carbamoyltransferase catalytic subunit: pyrB (HHA33_25130); aspartate carbamoyltransferase regulatory subunit: pyrI (HHA33_25135).
3) N-Carbamoyl-L-aspartate <=> (S)-Dihydroorotate. (S)-Dihydroorotate + H2O <=> N-Carbamoyl-L-aspartate (R01993, EC 3.5.2.3). Catalysed by dihydroorotase: HHA33_03720, pyrC (HHA33_12030), HHA33_25205.
4) (S)-Dihydroorotate <=> Orotate. (S)-Dihydroorotate + Quinone <=> Orotate + Hydroquinone (R01868, EC 1.3.5.2). Catalysed by dihydroorotate dehydrogenase: pyrD (HHA33_18940).
5) Orotate + 5-Phospho-alpha-D-ribose 1-diphosphate <=> Orotidine 5'-phosphate. Orotidine 5'-phosphate + Diphosphate <=> Orotate + 5-Phospho-alpha-D-ribose 1-diphosphate (R01870, EC 2.4.2.10). Catalysed by orotate phosphoribosyltransferase: pyrE (HHA33_02730).
6) Orotidine 5'-phosphate <=> UMP. Orotidine 5'-phosphate <=> UMP + CO2 (R00965, EC 4.1.1.23). Catalysed by orotidine-5'-phosphate decarboxylase: pyrF (HHA33_14390).

[Glyoxylate cycle (module M00012, complete in this genome)]
1) Acetyl-CoA + Oxaloacetate <=> Citrate. Reaction R00351 (HHA33_15400, HHA33_20175), as in step 1 of module M00009.
2) Citrate <=> cis-Aconitate. Reaction R01325 (acnA, acnB), as in step 2 of module M00009.
3) cis-Aconitate <=> Isocitrate. Reaction R01900 (acnA, acnB), as in step 2 of module M00009.
4) Isocitrate <=> Glyoxylate. Isocitrate <=> Succinate + Glyoxylate (R00479, EC 4.1.3.1). Catalysed by isocitrate/methylisocitrate lyase: aceA (HHA33_00665).
5) Acetyl-CoA + Glyoxylate <=> (S)-Malate. (S)-Malate + CoA <=> Acetyl-CoA + H2O + Glyoxylate (R00472, EC 2.3.3.9). Catalysed by malate synthase: aceB (HHA33_00670).
6) (S)-Malate <=> Oxaloacetate. Reaction R00342 (mdh), as in step 10 of module M00009.

[Und-P-alpha-L-Ara4N biosynthesis, UDP-Glc => UDP-L-Ara4FN => Und-P-alpha-L-Ara4N (module M00761, complete in this genome)]
1) UDP-glucose <=> UDP-glucuronate. UDP-glucose + H2O + 2 NAD+ <=> UDP-glucuronate + 2 NADH + 2 H+ (R00286, EC 1.1.1.22). Catalysed by UDPglucose 6-dehydrogenase: ugd (HHA33_11075).
2) UDP-glucuronate <=> UDP-L-Ara4O. UDP-glucuronate + NAD+ <=> UDP-L-Ara4O + CO2 + NADH + H+ (R07658, EC 1.1.1.305). Catalysed by UDP-4-amino-4-deoxy-L-arabinose formyltransferase / UDP-glucuronic acid dehydrogenase (UDP-4-keto-hexauronic acid decarboxylating): arnA (HHA33_21215).
3) UDP-L-Ara4O <=> UDP-L-Ara4N. UDP-L-Ara4O + L-Glutamate <=> UDP-L-Ara4N + 2-Oxoglutarate (R07659, EC 2.6.1.87). Catalysed by UDP-4-amino-4-deoxy-L-arabinose-oxoglutarate aminotransferase: arnB (HHA33_21205).
4) UDP-L-Ara4N <=> UDP-L-Ara4FN. 10-Formyltetrahydrofolate + UDP-L-Ara4N <=> Tetrahydrofolate + UDP-L-Ara4FN (R07660, EC 2.1.2.13). Catalysed by UDP-4-amino-4-deoxy-L-arabinose formyltransferase / UDP-glucuronic acid dehydrogenase (UDP-4-keto-hexauronic acid decarboxylating): arnA.
5) UDP-L-Ara4FN <=> Undecaprenyl phosphate alpha-L-Ara4FN. UDP-L-Ara4FN + di-trans,poly-cis-Undecaprenyl phosphate <=> Undecaprenyl phosphate alpha-L-Ara4FN + UDP (R07661, EC 2.4.2.53). Catalysed by undecaprenyl-phosphate 4-deoxy-4-formamido-L-arabinose transferase: arnC (HHA33_21210).
6) Undecaprenyl phosphate alpha-L-Ara4FN <=> Undecaprenyl phosphate alpha-L-Ara4N. Undecaprenyl phosphate alpha-L-Ara4FN + H2O <=> Undecaprenyl phosphate alpha-L-Ara4N + Formate (R07662, EC 3.5.1.-). Catalysed by undecaprenyl phosphate-alpha-L-ara4FN deformylase: HHA33_21220.

[Trehalose biosynthesis, D-glucose-1P => trehalose (module M00565, complete in this genome)]
1) D-Glucose 1-phosphate <=> ADP-glucose. ATP + D-Glucose 1-phosphate <=> Diphosphate + ADP-glucose (R00948, EC 2.7.7.27). Catalysed by glucose-1-phosphate adenylyltransferase: glgC (HHA33_04055).
2) ADP-glucose <=> Amylose. ADP-glucose + Amylose <=> ADP + Amylose (R02421, EC 2.4.1.21). Catalysed by starch synthase: glgA (HHA33_04060).
3) Amylose <=> Starch (R02110, EC 2.4.1.18). Catalysed by 1,4-alpha-glucan branching enzyme: glgB (HHA33_04045).
4) Starch <=> Maltodextrin. Starch + n H2O <=> (n+1) Maltodextrin (R11261, EC 3.2.1.68). Catalysed by isoamylase: glgX (HHA33_15550).
5) Maltodextrin <=> 1-alpha-D-[(1->4)-alpha-D-Glucosyl](n-1)-alpha-D-glucopyranoside (R01824, EC 5.4.99.15). Catalysed by (1->4)-alpha-D-glucan 1-alpha-D-glucosylmutase: treY (HHA33_15545).
6) 1-alpha-D-[(1->4)-alpha-D-Glucosyl](n-1)-alpha-D-glucopyranoside <=> alpha,alpha-Trehalose. 1-alpha-D-[(1->4)-alpha-D-Glucosyl](n-1)-alpha-D-glucopyranoside + H2O <=> alpha,alpha-Trehalose + Maltodextrin (R11256, EC 3.2.1.141). Catalysed by maltooligosyltrehalose trehalohydrolase: treZ (HHA33_15540).

[Pyrimidine deoxyribonucleotide biosynthesis, UDP => dTTP (module M00938, complete in this genome)]
1) UDP <=> dUDP. Reaction R02018 (nrdE, nrdA, nrdF, nrdB), as in step 7 of module M00053.
2) dUDP <=> dUTP. Reaction R02331 (ndk), as in step 8 of module M00053.
3) dUTP <=> dUMP. dUTP + H2O <=> dUMP + Diphosphate (R02100, EC 3.6.1.23). Catalysed by dUTP diphosphatase: dut (HHA33_02740).
4) dUMP <=> dTMP. dUMP + 5,10-Methylenetetrahydrofolate <=> Dihydrofolate + dTMP (R02101, EC 2.1.1.45). Catalysed by thymidylate synthase: thyA (HHA33_07180).
5) dTMP <=> dTDP. ATP + dTMP <=> ADP + dTDP (R02094, EC 2.7.4.9). Catalysed by dTMP kinase: HHA33_12220.
6) dTDP <=> dTTP. ATP + dTDP <=> ADP + dTTP (R02093, EC 2.7.4.6). Catalysed by nucleoside-diphosphate kinase: ndk.

[Ornithine biosynthesis, glutamate => ornithine (module M00028, complete in this genome)]
1) L-Glutamate <=> N-Acetyl-L-glutamate. Acetyl-CoA + L-Glutamate <=> CoA + N-Acetyl-L-glutamate (R00259, EC 2.3.1.1). Catalysed by amino-acid N-acetyltransferase: argA (HHA33_07225).
2) N-Acetyl-L-glutamate <=> N-Acetyl-L-glutamate 5-phosphate. ATP + N-Acetyl-L-glutamate <=> ADP + N-Acetyl-L-glutamate 5-phosphate (R02649, EC 2.7.2.8). Catalysed by acetylglutamate kinase: argB (HHA33_01450).
3) N-Acetyl-L-glutamate 5-phosphate <=> N-Acetyl-L-glutamate 5-semialdehyde. N-Acetyl-L-glutamate 5-semialdehyde + Orthophosphate + NADP+ <=> N-Acetyl-L-glutamate 5-phosphate + NADPH + H+ (R03443, EC 1.2.1.38). Catalysed by N-acetyl-gamma-glutamyl-phosphate reductase: argC (HHA33_01455), argC (HHA33_13430).
4) N-Acetyl-L-glutamate 5-semialdehyde <=> N-Acetylornithine. N-Acetylornithine + 2-Oxoglutarate <=> N-Acetyl-L-glutamate 5-semialdehyde + L-Glutamate (R02283, EC 2.6.1.11). Catalysed by acetylornithine/N-succinyldiaminopimelate aminotransferase: HHA33_04335.
5) N-Acetylornithine <=> L-Ornithine. N-Acetylornithine + H2O <=> Acetate + L-Ornithine (R00669, EC 3.5.1.16). Catalysed by acetylornithine deacetylase: argE (HHA33_01460), argE (HHA33_09680), argE (HHA33_16605).

[Guanine ribonucleotide biosynthesis, IMP => GDP,GTP (module M00050, complete in this genome)]
1) IMP <=> Xanthosine 5'-phosphate. IMP + NAD+ + H2O <=> Xanthosine 5'-phosphate + NADH + H+ (R01130, EC 1.1.1.205). Catalysed by IMP dehydrogenase: guaB (HHA33_08695).
2) Xanthosine 5'-phosphate <=> GMP. ATP + Xanthosine 5'-phosphate + Ammonia <=> AMP + Diphosphate + GMP (R01230, EC 6.3.5.2). Catalysed by GMP synthase (glutamine-hydrolysing): HHA33_03505, guaA (HHA33_08700), HHA33_13810. Alternatively: ATP + Xanthosine 5'-phosphate + L-Glutamine + H2O <=> AMP + Diphosphate + GMP + L-Glutamate (R01231, EC 6.3.5.2). Catalysed by GMP synthase (glutamine-hydrolysing): HHA33_03505, guaA, HHA33_13810.
3) GMP <=> GDP. ATP + GMP <=> ADP + GDP (R00332, EC 2.7.4.8). Catalysed by guanylate kinase: gmk (HHA33_02705).
4) GDP <=> GTP. ATP + GDP <=> ADP + GTP (R00330, EC 2.7.4.6). Catalysed by nucleoside-diphosphate kinase: ndk.

[Pyrimidine ribonucleotide biosynthesis, UMP => UDP/UTP,CDP/CTP (module M00052, complete in this genome)]
1) UMP <=> UDP. ATP + UMP <=> ADP + UDP (R00158, EC 2.7.4.22). Catalysed by uridylate kinase: pyrH (HHA33_23460).
2) UDP <=> UTP. ATP + UDP <=> ADP + UTP (R00156, EC 2.7.4.6). Catalysed by nucleoside-diphosphate kinase: ndk.
3) UTP <=> CTP. ATP + UTP + Ammonia <=> ADP + Orthophosphate + CTP (R00571, EC 6.3.4.2). Catalysed by CTP synthase: pyrG (HHA33_07365). Alternatively: ATP + UTP + L-Glutamine + H2O <=> ADP + Orthophosphate + CTP + L-Glutamate (R00573, EC 6.3.4.2). Catalysed by CTP synthase: pyrG.
4) CTP <=> CDP. ATP + CDP <=> ADP + CTP (R00570, EC 2.7.4.6). Catalysed by nucleoside-diphosphate kinase: ndk.

[Glucuronate degradation, glucuronate => pyruvate + glyceraldehyde-3P (module M00061, complete in this genome)]
1) D-Glucuronate <=> D-Fructuronate (R01482, EC 5.3.1.12). Catalysed by glucuronate isomerase: uxaC (HHA33_05490), uxaC (HHA33_06045).
2) D-Fructuronate <=> D-Mannonate. D-Mannonate + NAD+ <=> D-Fructuronate + NADH + H+ (R02454, EC 1.1.1.57). Catalysed by fructuronate reductase: HHA33_14200.
3) D-Mannonate <=> 2-Dehydro-3-deoxy-D-gluconate. D-Mannonate <=> 2-Dehydro-3-deoxy-D-gluconate + H2O (R05606, EC 4.2.1.8). Catalysed by mannonate dehydratase: uxuA (HHA33_06050), uxuA (HHA33_10380), uxuA (HHA33_21270); mannonate dehydratase: HHA33_06965, HHA33_14190, HHA33_21960.
4) 2-Dehydro-3-deoxy-D-gluconate <=> 2-Dehydro-3-deoxy-6-phospho-D-gluconate. ATP + 2-Dehydro-3-deoxy-D-gluconate <=> ADP + 2-Dehydro-3-deoxy-6-phospho-D-gluconate (R01541, EC 2.7.1.45). Catalysed by 2-dehydro-3-deoxygluconokinase: HHA33_03155, HHA33_03385.
5) 2-Dehydro-3-deoxy-6-phospho-D-gluconate <=> Pyruvate + D-Glyceraldehyde 3-phosphate. 2-Dehydro-3-deoxy-6-phospho-D-gluconate <=> D-Glyceraldehyde 3-phosphate + Pyruvate (R05605, EC 4.1.2.14). Catalysed by 2-dehydro-3-deoxyphosphogluconate aldolase / (4S)-4-hydroxy-2-oxoglutarate aldolase: kdgA (HHA33_18165).

[ADP-LDmanHep biosynthesis, sedoheptulose-7P => ADP-LDmanHep (module M00064, complete in this genome)]
1) Sedoheptulose 7-phosphate <=> D-glycero-beta-D-manno-Heptose 7-phosphate (R05645, EC 5.3.1.28). Catalysed by D-sedoheptulose 7-phosphate isomerase: lpcA (HHA33_23020).
2) D-glycero-beta-D-manno-Heptose 7-phosphate <=> D-glycero-beta-D-manno-Heptose 1,7-bisphosphate. ATP + D-glycero-beta-D-manno-Heptose 7-phosphate <=> ADP + D-glycero-beta-D-manno-Heptose 1,7-bisphosphate (R05646, EC 2.7.1.167). Catalysed by D-beta-D-heptose 7-phosphate kinase / D-beta-D-heptose 1-phosphate adenosyltransferase: hldE (HHA33_05955).
3) D-glycero-beta-D-manno-Heptose 1,7-bisphosphate <=> D-glycero-beta-D-manno-Heptose 1-phosphate. D-glycero-beta-D-manno-Heptose 1,7-bisphosphate + H2O <=> D-glycero-beta-D-manno-Heptose 1-phosphate + Orthophosphate (R05647, EC 3.1.3.82). Catalysed by D-glycero-D-manno-heptose 1,7-bisphosphate phosphatase: gmhB (HHA33_23315).
4) D-glycero-beta-D-manno-Heptose 1-phosphate <=> ADP-D-glycero-beta-D-manno-heptose. ATP + D-glycero-beta-D-manno-Heptose 1-phosphate <=> Diphosphate + ADP-D-glycero-beta-D-manno-heptose (R05644, EC 2.7.7.70). Catalysed by D-beta-D-heptose 7-phosphate kinase / D-beta-D-heptose 1-phosphate adenosyltransferase: hldE.
5) ADP-D-glycero-beta-D-manno-heptose <=> ADP-L-glycero-beta-D-manno-heptose (R05176, EC 5.1.3.20). Catalysed by ADP-L-glycero-D-manno-heptose 6-epimerase: rfaD (HHA33_02835).

[Histidine degradation, histidine => N-formiminoglutamate => glutamate (module M00045, complete in this genome)]
1) L-Histidine <=> Urocanate. L-Histidine <=> Urocanate + Ammonia (R01168, EC 4.3.1.3). Catalysed by histidine ammonia-lyase: hutH (HHA33_12675).
2) Urocanate <=> 4-Imidazolone-5-propanoate. 4-Imidazolone-5-propanoate <=> Urocanate + H2O (R02914, EC 4.2.1.49). Catalysed by urocanate hydratase: HHA33_12680.
3) 4-Imidazolone-5-propanoate <=> N-Formimino-L-glutamate. 4-Imidazolone-5-propanoate + H2O <=> N-Formimino-L-glutamate (R02288, EC 3.5.2.7). Catalysed by imidazolonepropionase: HHA33_12640.
4) N-Formimino-L-glutamate <=> N-Formyl-L-glutamate. N-Formimino-L-glutamate + H2O <=> N-Formyl-L-glutamate + Ammonia (R02286, EC 3.5.3.13). Catalysed by formimidoylglutamate deiminase: HHA33_12650.
5) N-Formyl-L-glutamate <=> L-Glutamate. N-Formyl-L-glutamate + H2O <=> Formate + L-Glutamate (R00525, EC 3.5.1.68). Catalysed by N-formylglutamate deformylase: hutG (HHA33_12635).

[NAD biosynthesis, aspartate => quinolinate => NAD (module M00115, complete in this genome)]
1) L-Aspartate <=> Iminoaspartate. L-Aspartate + Oxygen <=> Iminoaspartate + Hydrogen peroxide (R00481, EC 1.4.3.16). Catalysed by L-aspartate oxidase: nadB (HHA33_08355).
2) Iminoaspartate <=> Quinolinate. Quinolinate + 2 H2O + Orthophosphate <=> Iminoaspartate + Glycerone phosphate (R04292, EC 2.5.1.72). Catalysed by quinolinate synthase: nadA (HHA33_20030).
3) Quinolinate <=> Nicotinate D-ribonucleotide. Nicotinate D-ribonucleotide + Diphosphate + CO2 <=> Quinolinate + 5-Phospho-alpha-D-ribose 1-diphosphate (R03348, EC 2.4.2.19). Catalysed by nicotinate-nucleotide pyrophosphorylase (carboxylating): nadC (HHA33_23730).
4) Nicotinate D-ribonucleotide <=> Deamino-NAD+. ATP + Nicotinate D-ribonucleotide <=> Diphosphate + Deamino-NAD+ (R03005, EC 2.7.7.1, 2.7.7.18). Catalysed by nicotinate-nucleotide adenylyltransferase: nadD (HHA33_20435); HTH-type transcriptional regulator, transcriptional repressor of NAD biosynthesis genes: nadR (HHA33_24395).
5) Deamino-NAD+ <=> NAD+. ATP + Deamino-NAD+ + Ammonia <=> AMP + Diphosphate + NAD+ (R00189, EC 6.3.1.5). Catalysed by NAD+ synthase: nadE (HHA33_12755).

[Pantothenate biosynthesis, valine/L-aspartate => pantothenate (module M00119, complete in this genome)]
1) L-Valine <=> 3-Methyl-2-oxobutanoic acid. Reaction R01214 (HHA33_01340), as in step 5 of module M00019.
2) 3-Methyl-2-oxobutanoic acid <=> 2-Dehydropantoate. 5,10-Methylenetetrahydrofolate + 3-Methyl-2-oxobutanoic acid + H2O <=> Tetrahydrofolate + 2-Dehydropantoate (R01226, EC 2.1.2.11). Catalysed by 3-methyl-2-oxobutanoate hydroxymethyltransferase: panB (HHA33_23595).
3) 2-Dehydropantoate <=> (R)-Pantoate. (R)-Pantoate + NADP+ <=> 2-Dehydropantoate + NADPH + H+ (R02472, EC 1.1.1.169). Catalysed by 2-dehydropantoate 2-reductase: HHA33_16865, panE (HHA33_22230).
4) New starting compound: L-Aspartate <=> beta-Alanine. L-Aspartate <=> beta-Alanine + CO2 (R00489, EC 4.1.1.11). Catalysed by aspartate 1-decarboxylase: panD (HHA33_23605).
5) (R)-Pantoate + beta-Alanine <=> Pantothenate. ATP + (R)-Pantoate + beta-Alanine <=> AMP + Diphosphate + Pantothenate (R02473, EC 6.3.2.1). Catalysed by pantoate--beta-alanine ligase: panC (HHA33_23600).

[Coenzyme A biosynthesis, pantothenate => CoA (module M00120, complete in this genome)]
1) Pantothenate <=> D-4'-Phosphopantothenate. ATP + Pantothenate <=> ADP + D-4'-Phosphopantothenate (R03018, EC 2.7.1.33). Catalysed by type I pantothenate kinase: coaA (HHA33_00900).
2) D-4'-Phosphopantothenate <=> (R)-4'-Phosphopantothenoyl-L-cysteine. CTP + D-4'-Phosphopantothenate + L-Cysteine <=> CMP + Diphosphate + (R)-4'-Phosphopantothenoyl-L-cysteine (R04231, EC 6.3.2.5). Catalysed by phosphopantothenoylcysteine decarboxylase / phosphopantothenate---cysteine ligase: coaBC (HHA33_02745).
3) (R)-4'-Phosphopantothenoyl-L-cysteine <=> Pantetheine 4'-phosphate. (R)-4'-Phosphopantothenoyl-L-cysteine <=> Pantetheine 4'-phosphate + CO2 (R03269, EC 4.1.1.36). Catalysed by phosphopantothenoylcysteine decarboxylase / phosphopantothenate---cysteine ligase: coaBC.
4) Pantetheine 4'-phosphate <=> Dephospho-CoA. ATP + Pantetheine 4'-phosphate <=> Diphosphate + Dephospho-CoA (R03035, EC 2.7.7.3). Catalysed by pantetheine-phosphate adenylyltransferase: coaD (HHA33_02770).
5) Dephospho-CoA <=> CoA. ATP + Dephospho-CoA <=> ADP + CoA (R00130, EC 2.7.1.24). Catalysed by dephospho-CoA kinase: coaE (HHA33_23755).

[Biotin biosynthesis, pimeloyl-ACP/CoA => biotin (module M00123, complete in this genome)]
1) Pimeloyl-[acyl-carrier protein] <=> 8-Amino-7-oxononanoate. Pimeloyl-[acyl-carrier protein] + L-Alanine <=> 8-Amino-7-oxononanoate + Acyl-carrier protein + CO2 (R10124, EC 2.3.1.47). Catalysed by 8-amino-7-oxononanoate synthase: bioF (HHA33_19910).
2) New starting compound: Pimeloyl-CoA <=> 8-Amino-7-oxononanoate. Pimeloyl-CoA + L-Alanine <=> 8-Amino-7-oxononanoate + CoA + CO2 (R03210, EC 2.3.1.47). Catalysed by 8-amino-7-oxononanoate synthase: bioF.
3) 8-Amino-7-oxononanoate <=> 7,8-Diaminononanoate. S-Adenosyl-L-methionine + 8-Amino-7-oxononanoate <=> S-Adenosyl-4-methylthio-2-oxobutanoate + 7,8-Diaminononanoate (R03231, EC 2.6.1.62). Catalysed by adenosylmethionine---8-amino-7-oxononanoate aminotransferase: bioA (HHA33_19920).
4) 7,8-Diaminononanoate <=> Dethiobiotin. ATP + 7,8-Diaminononanoate + CO2 <=> ADP + Orthophosphate + Dethiobiotin (R03182, EC 6.3.3.3). Catalysed by dethiobiotin synthetase: bioD (HHA33_14095), bioD (HHA33_19900).
5) Dethiobiotin <=> Biotin. Dethiobiotin + Sulfur donor + 2 S-Adenosyl-L-methionine + 2 e- + 2 H+ <=> Biotin + 2 L-Methionine + 2 5'-Deoxyadenosine (R01078, EC 2.8.1.6). Catalysed by biotin synthase: bioB (HHA33_19915).

[Ascorbate degradation, ascorbate => D-xylulose-5P (module M00550, complete in this genome)]
1) Ascorbate <=> L-Ascorbate 6-phosphate. Protein N(pi)-phospho-L-histidine + Ascorbate <=> Protein histidine + L-Ascorbate 6-phosphate (R07671, EC 2.7.1.194). Catalysed by ascorbate PTS system EIIA or EIIAB component: HHA33_01830, ulaC (HHA33_25480); ascorbate PTS system EIIB component: HHA33_01850, ulaB (HHA33_25485); ascorbate PTS system EIIC component: HHA33_00830, HHA33_01845, ulaA (HHA33_25490).
2) L-Ascorbate 6-phosphate <=> 3-Dehydro-L-gulonate 6-phosphate. L-Ascorbate 6-phosphate + H2O <=> 3-Dehydro-L-gulonate 6-phosphate (R07677, EC 3.1.1.-). Catalysed by L-ascorbate 6-phosphate lactonase: ulaG (HHA33_25495).
3) 3-Dehydro-L-gulonate 6-phosphate <=> L-Xylulose 5-phosphate. 3-Dehydro-L-gulonate 6-phosphate + H+ <=> L-Xylulose 5-phosphate + CO2 (R07125, EC 4.1.1.85). Catalysed by 3-dehydro-L-gulonate-6-phosphate decarboxylase: ulaD (HHA33_02990), HHA33_25475.
4) L-Xylulose 5-phosphate <=> L-Ribulose 5-phosphate. L-Ribulose 5-phosphate <=> L-Xylulose 5-phosphate (R03244, EC 5.1.3.22). Catalysed by L-ribulose-5-phosphate 3-epimerase: HHA33_02985, HHA33_25470.
5) L-Ribulose 5-phosphate <=> D-Xylulose 5-phosphate (R05850, EC 5.1.3.4). Catalysed by L-ribulose-5-phosphate 4-epimerase: araD (HHA33_02980), araD (HHA33_23990), HHA33_25465.

[Galactonate degradation, De Ley-Doudoroff pathway, galactonate => glycerate-3P (module M00552, complete in this genome)]
1) D-Galactonate <=> 2-Dehydro-3-deoxy-D-galactonate. D-Galactonate <=> 2-Dehydro-3-deoxy-D-galactonate + H2O (R03033, EC 4.2.1.6). Catalysed by galactonate dehydratase: dgoD (HHA33_02315).
2) 2-Dehydro-3-deoxy-D-galactonate <=> 2-Dehydro-3-deoxy-6-phospho-D-galactonate. ATP + 2-Dehydro-3-deoxy-D-galactonate <=> ADP + 2-Dehydro-3-deoxy-6-phospho-D-galactonate (R03387, EC 2.7.1.58). Catalysed by 2-dehydro-3-deoxygalactonokinase: HHA33_02305.
3) 2-Dehydro-3-deoxy-6-phospho-D-galactonate <=> D-Glyceraldehyde 3-phosphate. 2-Dehydro-3-deoxy-6-phospho-D-galactonate <=> Pyruvate + D-Glyceraldehyde 3-phosphate (R01064, EC 4.1.2.21). Catalysed by 2-dehydro-3-deoxyphosphogalactonate aldolase: HHA33_02310.
4) D-Glyceraldehyde 3-phosphate <=> 3-Phospho-D-glyceroyl phosphate. Reaction R01061 (gapA, gap), as in step 6 of module M00001.
5) 3-Phospho-D-glyceroyl phosphate <=> 3-Phospho-D-glycerate. Reaction R01512 (pgk), as in step 7 of module M00001.

[Galacturonate degradation, bacteria, galacturonate => pyruvate + glyceraldehyde-3P (module M00631, complete in this genome)]
1) D-Galacturonate <=> D-Tagaturonate (R01983, EC 5.3.1.12). Catalysed by glucuronate isomerase: uxaC.
2) D-Tagaturonate <=> D-Altronate. D-Altronate + NAD+ <=> D-Tagaturonate + NADH + H+ (R02555, EC 1.1.1.58). Catalysed by tagaturonate reductase: HHA33_15825.
3) D-Altronate <=> 2-Dehydro-3-deoxy-D-gluconate. D-Altronate <=> 2-Dehydro-3-deoxy-D-gluconate + H2O (R01540, EC 4.2.1.7). Catalysed by altronate hydrolase: HHA33_05495.
4) 2-Dehydro-3-deoxy-D-gluconate <=> 2-Dehydro-3-deoxy-6-phospho-D-gluconate. Reaction R01541 (HHA33_03155, HHA33_03385), as in step 4 of module M00061.
5) 2-Dehydro-3-deoxy-6-phospho-D-gluconate <=> Pyruvate + D-Glyceraldehyde 3-phosphate. Reaction R05605 (kdgA), as in step 5 of module M00061.

[Arginine succinyltransferase pathway, arginine => glutamate (module M00879, complete in this genome)]
1) L-Arginine <=> N2-Succinyl-L-arginine. Succinyl-CoA + L-Arginine <=> CoA + N2-Succinyl-L-arginine (R00832, EC 2.3.1.109). Catalysed by arginine N-succinyltransferase: astA (HHA33_12705).
2) N2-Succinyl-L-arginine <=> N2-Succinyl-L-ornithine. N2-Succinyl-L-arginine + 2 H2O <=> N2-Succinyl-L-ornithine + CO2 + 2 Ammonia (R04189, EC 3.5.3.23). Catalysed by succinylarginine dihydrolase: astB (HHA33_12715).
3) N2-Succinyl-L-ornithine <=> N-Succinyl-L-glutamate 5-semialdehyde. N2-Succinyl-L-ornithine + 2-Oxoglutarate <=> N-Succinyl-L-glutamate 5-semialdehyde + L-Glutamate (R04217, EC 2.6.1.81). Catalysed by succinylornithine aminotransferase: HHA33_12700.
4) N-Succinyl-L-glutamate 5-semialdehyde <=> N-Succinyl-L-glutamate. N-Succinyl-L-glutamate 5-semialdehyde + NAD+ + H2O <=> N-Succinyl-L-glutamate + NADH + H+ (R05049, EC 1.2.1.71). Catalysed by succinylglutamic semialdehyde dehydrogenase: astD (HHA33_12710).
5) N-Succinyl-L-glutamate <=> L-Glutamate. N-Succinyl-L-glutamate + H2O <=> L-Glutamate + Succinate (R00411, EC 3.5.1.96). Catalysed by succinylglutamate desuccinylase: astE (HHA33_12720).

[Molybdenum cofactor biosynthesis, GTP => molybdenum cofactor (module M00880, complete in this genome)]
1) GTP <=> (8S)-3',8-Cyclo-7,8-dihydroguanosine 5'-triphosphate. GTP + S-Adenosyl-L-methionine + Reduced acceptor <=> (8S)-3',8-Cyclo-7,8-dihydroguanosine 5'-triphosphate + 5'-Deoxyadenosine + L-Methionine + Acceptor (R09394, EC 4.1.99.22). Catalysed by GTP 3',8-cyclase: moaA (HHA33_19865).
2) (8S)-3',8-Cyclo-7,8-dihydroguanosine 5'-triphosphate <=> Precursor Z. (8S)-3',8-Cyclo-7,8-dihydroguanosine 5'-triphosphate + H2O <=> Precursor Z + Diphosphate (R11372, EC 4.6.1.17). Catalysed by cyclic pyranopterin monophosphate synthase: moaC (HHA33_19855).
3) Precursor Z <=> Molybdopterin. Precursor Z + 2 Thiocarboxy-[sulfur-carrier protein] <=> Molybdopterin + 2 Sulfur-carrier protein (R09395, EC 2.8.1.12). Catalysed by molybdopterin synthase catalytic subunit: moaE (HHA33_19845).
4) Molybdopterin <=> Adenylated molybdopterin. ATP + Molybdopterin <=> Diphosphate + Adenylated molybdopterin (R09726, EC 2.7.7.75). Catalysed by molybdopterin adenylyltransferase: moaB (HHA33_19860); molybdopterin adenylyltransferase: mog (HHA33_24285).
5) Adenylated molybdopterin <=> Molybdoenzyme molybdenum cofactor. Adenylated molybdopterin + Molybdate <=> Molybdoenzyme molybdenum cofactor + AMP + H2O (R09735, EC 2.10.1.1). Catalysed by molybdopterin molybdotransferase: moeA (HHA33_19575).

[Pyrimidine degradation, uracil => 3-hydroxypropanoate (module M00939, complete in this genome)]
1) Uracil <=> (Z)-3-Ureidoacrylate peracid. Uracil + Reduced FMN + Oxygen <=> (Z)-3-Ureidoacrylate peracid + FMN (R09936, EC 1.14.99.46). Catalysed by pyrimidine oxygenase: rutA (HHA33_18600); flavin reductase: rutF (HHA33_18625).
2) (Z)-3-Ureidoacrylate peracid <=> (Z)-3-Peroxyaminoacrylate. (Z)-3-Ureidoacrylate peracid + H2O <=> (Z)-3-Peroxyaminoacrylate + Carbamate (R09947, EC 3.5.1.110). Catalysed by ureidoacrylate peracid hydrolase: rutB (HHA33_18605).
3) (Z)-3-Peroxyaminoacrylate <=> Aminoacrylate (R09982). Catalysed by aminoacrylate peracid reductase: rutC (HHA33_18610).
4) Aminoacrylate <=> 3-Oxopropanoate. Aminoacrylate + H2O <=> 3-Oxopropanoate + Ammonia (R09983, EC 3.5.1.-). Catalysed by aminoacrylate hydrolase: rutD (HHA33_18615).
5) 3-Oxopropanoate <=> 3-Hydroxypropanoate. 3-Hydroxypropanoate + NADP+ <=> 3-Oxopropanoate + NADPH + H+ (R09289, EC 1.1.1.-). Catalysed by 3-hydroxypropanoate dehydrogenase: HHA33_18620; 3-hydroxy acid dehydrogenase / malonic semialdehyde reductase: ydfG (HHA33_14215).

[Adenine ribonucleotide biosynthesis, IMP => ADP,ATP (module M00049, complete in this genome)]
1) IMP <=> N6-(1,2-Dicarboxyethyl)-AMP. GTP + IMP + L-Aspartate <=> GDP + Orthophosphate + N6-(1,2-Dicarboxyethyl)-AMP (R01135, EC 6.3.4.4). Catalysed by adenylosuccinate synthase: purA (HHA33_25580).
2) N6-(1,2-Dicarboxyethyl)-AMP <=> AMP. N6-(1,2-Dicarboxyethyl)-AMP <=> Fumarate + AMP (R01083, EC 4.3.2.2). Catalysed by adenylosuccinate lyase: purB.
3) AMP <=> ADP. ATP + AMP <=> 2 ADP (R00127, EC 2.7.4.3). Catalysed by adenylate kinase: adk (HHA33_21830).
4) ADP <=> ATP. ATP + NDP <=> ADP + Nucleoside triphosphate (R00331, EC 2.7.4.6). Catalysed by nucleoside-diphosphate kinase: ndk.

[CMP-KDO biosynthesis, ribulose-5P => CMP-KDO (module M00063, complete in this genome)]
1) D-Ribulose 5-phosphate <=> D-Arabinose 5-phosphate. D-Arabinose 5-phosphate <=> D-Ribulose 5-phosphate (R01530, EC 5.3.1.13). Catalysed by arabinose-5-phosphate isomerase: kdsD (HHA33_05120).
2) D-Arabinose 5-phosphate <=> 3-Deoxy-D-manno-octulosonate 8-phosphate. 3-Deoxy-D-manno-octulosonate 8-phosphate + Orthophosphate <=> Phosphoenolpyruvate + D-Arabinose 5-phosphate + H2O (R03254, EC 2.5.1.55). Catalysed by 2-dehydro-3-deoxyphosphooctonate aldolase (KDO 8-P synthase): kdsA (HHA33_16420).
3) 3-Deoxy-D-manno-octulosonate 8-phosphate <=> 3-Deoxy-D-manno-octulosonate. 3-Deoxy-D-manno-octulosonate 8-phosphate + H2O <=> 3-Deoxy-D-manno-octulosonate + Orthophosphate (R03350, EC 3.1.3.45). Catalysed by 3-deoxy-D-manno-octulosonate 8-phosphate phosphatase (KDO 8-P phosphatase): kdsC (HHA33_05115).
4) 3-Deoxy-D-manno-octulosonate <=> CMP-3-deoxy-D-manno-octulosonate. CTP + 3-Deoxy-D-manno-octulosonate <=> Diphosphate + CMP-3-deoxy-D-manno-octulosonate (R03351, EC 2.7.7.38). Catalysed by 3-deoxy-manno-octulosonate cytidylyltransferase (CMP-KDO synthetase): kdsB (HHA33_19045).

[Assimilatory sulfate reduction, sulfate => H2S (module M00176, complete in this genome)]
1) Sulfate <=> Adenylyl sulfate. ATP + Sulfate <=> Diphosphate + Adenylyl sulfate (R00529, EC 2.7.7.4). Catalysed by sulfate adenylyltransferase subunit 1: cysN (HHA33_07425); sulfate adenylyltransferase subunit 2: cysD (HHA33_07420).
2) Adenylyl sulfate <=> 3'-Phosphoadenylyl sulfate. ATP + Adenylyl sulfate <=> ADP + 3'-Phosphoadenylyl sulfate (R00509, EC 2.7.1.25). Catalysed by adenylylsulfate kinase: cysC (HHA33_07430).
3) 3'-Phosphoadenylyl sulfate <=> Sulfite. Thioredoxin + 3'-Phosphoadenylyl sulfate <=> Thioredoxin disulfide + Sulfite + Adenosine 3',5'-bisphosphate (R02021, EC 1.8.4.8). Catalysed by phosphoadenosine phosphosulfate reductase: cysH (HHA33_07400).
4) Sulfite <=> Hydrogen sulfide. Hydrogen sulfide + 3 NADP+ + 3 H2O <=> Sulfite + 3 NADPH + 3 H+ (R00858, EC 1.8.1.2). Catalysed by sulfite reductase (NADPH) flavoprotein alpha-component: cysJ (HHA33_07390); sulfite reductase (NADPH) hemoprotein beta-component: cysI (HHA33_07395).

[Glycine cleavage system (module M00621, complete in this genome)]
1) Glycine + Lipoylprotein <=> [Protein]-S8-aminomethyldihydrolipoyllysine + CO2 (R03425, EC 1.4.4.2). Catalysed by glycine cleavage system P protein (glycine dehydrogenase): gcvP (HHA33_06700).
2) [Protein]-S8-aminomethyldihydrolipoyllysine + Tetrahydrofolate <=> Dihydrolipoylprotein + 5,10-Methylenetetrahydrofolate + Ammonia (R04125, EC 2.1.2.10). Catalysed by glycine cleavage system T protein (aminomethyltransferase): gcvT (HHA33_06690).
